One subsystem of SRR9221974.asm1 (Gibbons-Lab/2021_microbiome_course_data), a genome-scale metabolic model of an organism or community that the file does not name: 17 reactions and 13 genes.
The model file names no subsystems; reactions are grouped by the subsystem or pathway that their identifiers have in BiGG, VMH, KEGG or MetaCyc, so a group may be only a fragment of its pathway.

1. 3-deoxy-D-arabino-heptulosonate 7-phosphate synthetase, EC 2.5.1.54
   D-Erythrose 4-phosphate + H2O + Phosphoenolpyruvate → 2-Dehydro-3-deoxy-D-arabino-heptonate 7-phosphate + Phosphate  (cytosol)
   Genes: k79_83_44

2. 3-dehydroquinate synthase, EC 4.2.3.4
   2-Dehydro-3-deoxy-D-arabino-heptonate 7-phosphate → 3-Dehydroquinate + Phosphate  (cytosol)
   Genes: k79_83_95 or k79_84_98

3. 3-dehydroquinate dehydratase, irreversible, EC 4.2.1.10
   3-Dehydroquinate → 3-Dehydroshikimate + H2O  (cytosol)
   Genes: k79_114_54 or k79_83_167 or k79_83_95

4. Shikimate dehydrogenase, EC 1.1.1.25, 1.1.1.282
   3-Dehydroshikimate + H+ + Nicotinamide adenine dinucleotide phosphate - reduced ⇌ Nicotinamide adenine dinucleotide phosphate + Shikimate  (cytosol)
   Genes: k79_79_7 or k79_83_95

5. Shikimate kinase, EC 2.7.1.71
   ATP + Shikimate → ADP + H+ + Shikimate 5-phosphate  (cytosol)
   Genes: k79_83_95 or k79_84_98

6. 3-phosphoshikimate 1-carboxyvinyltransferase, EC 2.5.1.19
   Phosphoenolpyruvate + Shikimate 5-phosphate ⇌ 5-O-(1-Carboxyvinyl)-3-phosphoshikimate + Phosphate  (cytosol)
   Genes: k79_83_94 or k79_83_95

7. Chorismate synthase, EC 4.2.3.5
   5-O-(1-Carboxyvinyl)-3-phosphoshikimate → Chorismate + Phosphate  (cytosol)
   Genes: k79_83_96

8. Chorismate mutase, EC 5.4.99.5
   Chorismate → Prephenate  (cytosol)
   Genes: k79_83_44

9. Prephenate dehydrogenase, EC 1.3.1.12
   Nicotinamide adenine dinucleotide + Prephenate → 3-(4-Hydroxyphenyl)pyruvate + CO2 + Nicotinamide adenine dinucleotide - reduced  (cytosol)
   Genes: k79_83_94

10. Tyrosine transaminase, EC 2.6.1.1, 2.6.1.5, 2.6.1.57, 2.6.1.9
   2-Oxoglutarate + L-Tyrosine ⇌ 3-(4-Hydroxyphenyl)pyruvate + L-Glutamate  (cytosol)
   Genes: k79_76_20 or k79_77_60 or k79_78_23 or k79_81_50

11. Tyrosine transaminase  irreversible, EC 2.6.1.1, 2.6.1.5, 2.6.1.57, 2.6.1.9
   3-(4-Hydroxyphenyl)pyruvate + L-Glutamate → 2-Oxoglutarate + L-Tyrosine  (cytosol)
   Genes: k79_116_51 or k79_81_50

12. Phenylalanine transaminase, EC 2.6.1.1, 2.6.1.5, 2.6.1.57, 2.6.1.9
   2-Oxoglutarate + L-Phenylalanine ⇌ L-Glutamate + Phenylpyruvate  (cytosol)
   Genes: k79_116_51 or k79_76_20 or k79_77_60 or k79_78_23 or k79_81_50

13. Prephenate dehydratase, EC 4.2.1.51, 4.2.1.91
   H+ + Prephenate → CO2 + H2O + Phenylpyruvate  (cytosol)
   Genes: k79_83_44

14. Anthranilate phosphoribosyltransferase, EC 2.4.2.18
   Anthranilate + 5-Phospho-alpha-D-ribose 1-diphosphate → Diphosphate + N-(5-Phospho-D-ribosyl)anthranilate  (cytosol)

15. Phosphoribosylanthranilate isomerase (irreversible), EC 5.3.1.24
   N-(5-Phospho-D-ribosyl)anthranilate → 1-(2-Carboxyphenylamino)-1-deoxy-D-ribulose 5-phosphate  (cytosol)

16. Indole-3-glycerol-phosphate synthase, EC 4.1.1.48
   1-(2-Carboxyphenylamino)-1-deoxy-D-ribulose 5-phosphate + H+ → C'-(3-Indolyl)-glycerol 3-phosphate + CO2 + H2O  (cytosol)

17. Tryptophan synthase (indoleglycerol phosphate), EC 4.2.1.20
   C'-(3-Indolyl)-glycerol 3-phosphate + L-Serine → Glyceraldehyde 3-phosphate + H2O + L-Tryptophan  (cytosol)

Subsystem: Tyrosine, Tryptophan, and Phenylalanine Metabolism